Benzoate degradation in Lactobacillus delbrueckii subsp. bulgaricus (strain ATCC 11842 / DSM 20081)
Subsystem of Path2Models BMID000000142033, a genome-scale metabolic model of Lactobacillus delbrueckii subsp. bulgaricus (strain ATCC 11842 / DSM 20081). It holds 2 reactions and 2 genes.
The model assigns no subsystems; reactions are grouped by the KEGG pathway of their KEGG reaction, so a group may be only a fragment of its pathway. Arrows are two-way because the pipeline did not curate directions.

- CoA + acetoacetyl-CoA(4-) ⇌ 2 acetyl-CoA(4-) in the intracellular. Acetyl-CoA:acetyl-CoA C-acetyltransferase (EC 2.3.1.16, 2.3.1.9), encoded by Ldb0879. KEGG R00238.
- (3E)-2-oxohex-3-enedioate ⇌ (3E)-2-oxohex-3-enedioate in the intracellular. R03966 (EC 5.3.2.-, 5.3.2.6), encoded by Ldb0052. KEGG R03966.